Fructose and mannose metabolism in an organism or community that the file does not name
Subsystem of SRR9220163.asm1 (Gibbons-Lab/2021_microbiome_course_data), a genome-scale metabolic model of an organism or community that the file does not name. It holds 9 reactions and 8 genes.
The model file names no subsystems; reactions are grouped by the subsystem or pathway that their identifiers have in BiGG, VMH, KEGG or MetaCyc, so a group may be only a fragment of its pathway.

1. A6PAG
   ATP + D-Galactose → ADP + D-Galactose 6-phosphate + H+  (cytosol)
   Genes: k141_33_33

2. A6PAG2
   ATP + Beta D-Galactose → ADP + D-Galactose 6-phosphate + H+  (cytosol)
   Genes: k141_33_33

3. ABFPT2
   ATP + Beta-D-fructose → ADP + D-Fructose 6-phosphate + H+  (cytosol)

4. CD6P
   CTP + D-Fructose 6-phosphate → CDP + D-Fructose 1,6-bisphosphate + H+  (cytosol)
   Genes: k141_16_51

5. ID6P
   D-Fructose 6-phosphate + ITP → D-Fructose 1,6-bisphosphate + H+ + IDP  (cytosol)
   Genes: k141_16_51

6. UTP:D-fructose-6-phosphate 1-phosphotransferase EC:2.7.1.11
   D-Fructose 6-phosphate + UTP → D-Fructose 1,6-bisphosphate + H+ + UDP  (cytosol)
   Genes: k141_16_51

7. D Fructose 1 phosphate D glyceraldehyde 3 phosphate lyase, EC 4.1.2.13
   D-Fructose 1-phosphate ⇌ Dihydroxyacetone phosphate + D-Glyceraldehyde  (cytosol)
   Genes: k141_28_117 or k141_33_153 or k141_33_160

8. L-rhamnose transport via proton symport
   H+ [extracellular space] + L-Rhamnose [extracellular space] → H+ [cytosol] + L-Rhamnose [cytosol]
   Genes: k141_33_198

9. D sorbitol dehydrogenase  D fructose producing, EC 1.1.1.14, 1.1.1.15
   NAD+ + D-Sorbitol → D-Fructose + H+ + NADH  (cytosol)
   Genes: k141_20_19 or k141_45_45